Pathway: Galactose metabolism - Campylobacter lari CCUG 22395
KEGG pathway clq00052
Organism: Campylobacter lari CCUG 22395 (Prokaryotes > Bacteria > Campylobacterota > Campylobacter)
Derived from the reference map by orthology, which does not show that the pathway is active here.
Class: Metabolism > Carbohydrate metabolism

## UDP-Galf biosynthesis, UDP-Glc => UDP-Galf (module M01004, complete in this genome)
Step 1: UDP-glucose <=> UDP-alpha-D-galactose (R00291, EC 5.1.3.2). Catalysed by UDP-glucose 4-epimerase: gne (UPTC4110_1234).
Step 2: UDP-alpha-D-galactose <=> UDP-alpha-D-galactofuranose (R00505, EC 5.4.99.9). Catalysed by UDP-galactopyranose mutase: glf (UPTC4110_0304).

## Further reactions
  D-Glucose 1-phosphate <=> UDP-glucose. UTP + D-Glucose 1-phosphate <=> Diphosphate + UDP-glucose (R00289, EC 2.7.7.9). Catalysed by UTP--glucose-1-phosphate uridylyltransferase: galU (UPTC4110_0253).
  D-Glucose 1-phosphate <=> alpha-D-Glucose 6-phosphate (R00959, EC 5.4.2.2). Catalysed by phosphomannomutase / phosphoglucomutase: UPTC4110_0263.

## Compounds on the reference map, across all species
UDP-glucose; D-Glucose; UDP-alpha-D-galactose; D-Fructose 6-phosphate; Sucrose; D-Fructose; D-Glucose 1-phosphate; Glycerone phosphate; Glycerol; D-Glyceraldehyde 3-phosphate; D-Galactose; myo-Inositol; D-Mannose; Lactose; alpha-D-Glucose; alpha-D-Galactose 1-phosphate; Raffinose; D-Glyceraldehyde; alpha-D-Glucose 6-phosphate; D-Sorbitol; D-Tagatose; D-Galactonate; alpha-D-Galactose; D-Tagatose 6-phosphate; D-Galactose 6-phosphate; N-Acetyl-D-galactosamine; 2-Dehydro-3-deoxy-D-galactonate; alpha-D-Galactosyl-(1->3)-1D-myo-inositol; 2-Dehydro-3-deoxy-6-phospho-D-galactonate; Stachyose; Galactitol; D-Galactosamine; D-Galactono-1,5-lactone; D-Galactono-1,4-lactone; UDP-alpha-D-galactofuranose; D-Tagatose 1,6-bisphosphate; Lactose 6'-phosphate; Melibiitol; Epimelibiose; 3-beta-D-Galactosyl-sn-glycerol; Melibiose; D-Gal alpha 1->6D-Gal alpha 1->6D-Glucose; Galactan; Galactitol 1-phosphate; N-Acetyl-D-galactosamine 6-phosphate; D-Galactosamine 6-phosphate

## Modules complete in this genome
  UDP-Galf biosynthesis, UDP-Glc => UDP-Galf (M01004)

## Related pathways
  Glycolysis / Gluconeogenesis; Pentose phosphate pathway; Pentose and glucuronate interconversions; Fructose and mannose metabolism; Amino sugar and nucleotide sugar metabolism
